Pathway: Vitamin B6 metabolism - Enterobacter hormaechei subsp. steigerwaltii
KEGG pathway ecly00750
Organism: Enterobacter hormaechei subsp. steigerwaltii (Prokaryotes > Bacteria > Enterobacteria > Enterobacter)
Genes are placed on KEGG's reference pathway by orthology. The organism may not use every step.
Class: Metabolism > Metabolism of cofactors and vitamins

[Pyridoxal phosphate biosynthesis, erythrose-4P => pyridoxal-P (module M00124, complete in this genome)]
(1) D-Erythrose 4-phosphate <=> 4-Phospho-D-erythronate. D-Erythrose 4-phosphate + NAD+ + H2O <=> 4-Phospho-D-erythronate + NADH + H+ (R01825, EC 1.2.1.72). Catalysed by D-erythrose 4-phosphate dehydrogenase: gapA (LI62_20075).
(2) 4-Phospho-D-erythronate <=> 2-Oxo-3-hydroxy-4-phosphobutanoate. 4-Phospho-D-erythronate + NAD+ <=> 2-Oxo-3-hydroxy-4-phosphobutanoate + NADH + H+ (R04210, EC 1.1.1.290). Catalysed by erythronate-4-phosphate dehydrogenase: LI62_17040.
(3) 2-Oxo-3-hydroxy-4-phosphobutanoate <=> O-Phospho-4-hydroxy-L-threonine. O-Phospho-4-hydroxy-L-threonine + 2-Oxoglutarate <=> 2-Oxo-3-hydroxy-4-phosphobutanoate + L-Glutamate (R05085, EC 2.6.1.52). Catalysed by phosphoserine aminotransferase: LI62_08255.
(4) O-Phospho-4-hydroxy-L-threonine => 2-Amino-3-oxo-4-phosphonooxybutyrate. O-Phospho-4-hydroxy-L-threonine + NAD+ <=> 2-Amino-3-oxo-4-phosphonooxybutyrate + NADH + H+ (R05681, EC 1.1.1.262). Catalysed by 4-hydroxythreonine-4-phosphate dehydrogenase: pdxA (LI62_03995).
(5) 2-Amino-3-oxo-4-phosphonooxybutyrate => 3-Amino-2-oxopropyl phosphate. 2-Amino-3-oxo-4-phosphonooxybutyrate <=> 3-Amino-2-oxopropyl phosphate + CO2 (R07406, EC 1.1.1.262). Catalysed by 4-hydroxythreonine-4-phosphate dehydrogenase: pdxA.
(6) 3-Amino-2-oxopropyl phosphate => Pyridoxine phosphate. 3-Amino-2-oxopropyl phosphate + 1-Deoxy-D-xylulose 5-phosphate <=> Pyridoxine phosphate + Orthophosphate + 2 H2O (R05838, EC 2.6.99.2). Catalysed by pyridoxine 5-phosphate synthase: LI62_18185.
(7) Pyridoxine phosphate => Pyridoxal phosphate. Pyridoxine phosphate + Oxygen <=> Hydrogen peroxide + Pyridoxal phosphate (R00278, EC 1.4.3.5). Catalysed by pyridoxamine 5'-phosphate oxidase: LI62_10405.

[Further reactions]
O-Phospho-4-hydroxy-L-threonine => 4-Hydroxy-L-threonine. O-Phospho-4-hydroxy-L-threonine + H2O <=> 4-Hydroxy-L-threonine + Orthophosphate (R05086, EC 4.2.3.1). Catalysed by threonine synthase: LI62_03805.
Pyridoxine <=> Pyridoxal. Pyridoxine + NADP+ <=> Pyridoxal + NADPH + H+ (R01708, EC 1.1.1.65). Catalysed by pyridoxine 4-dehydrogenase: LI62_10635.
Pyridoxal => Pyridoxal phosphate. ATP + Pyridoxal <=> ADP + Pyridoxal phosphate (R00174, EC 2.7.1.35). Catalysed by pyridoxine kinase: LI62_10415, pdxK (LI62_17315).
Pyridoxal phosphate => Pyridoxal. Pyridoxal phosphate + H2O <=> Pyridoxal + Orthophosphate (R00173, EC 3.1.3.74). Catalysed by pyridoxal phosphatase: LI62_07350; sugar-phosphatase / pyridoxal phosphatase: LI62_01415.
Pyridoxine <=> Pyridoxal. Pyridoxine + Oxygen <=> Pyridoxal + Hydrogen peroxide (R01711, EC 1.4.3.5). Catalysed by pyridoxamine 5'-phosphate oxidase: LI62_10405.
Pyridoxine => Pyridoxine phosphate. ATP + Pyridoxine <=> ADP + Pyridoxine phosphate (R01909, EC 2.7.1.35). Catalysed by pyridoxine kinase: LI62_10415, pdxK.
Pyridoxine phosphate => Pyridoxine. Pyridoxine + Orthophosphate <=> Pyridoxine phosphate + H2O (R01911, EC 3.1.3.74). Catalysed by sugar-phosphatase / pyridoxal phosphatase: LI62_01415.
Pyridoxamine phosphate => Pyridoxal phosphate. Pyridoxamine phosphate + H2O + Oxygen <=> Pyridoxal phosphate + Ammonia + Hydrogen peroxide (R00277, EC 1.4.3.5). Catalysed by pyridoxamine 5'-phosphate oxidase: LI62_10405.
Pyridoxamine <=> Pyridoxal. Pyridoxamine + H2O + Oxygen <=> Pyridoxal + Ammonia + Hydrogen peroxide (R01710, EC 1.4.3.5). Catalysed by pyridoxamine 5'-phosphate oxidase: LI62_10405.
Pyridoxamine => Pyridoxamine phosphate. ATP + Pyridoxamine <=> ADP + Pyridoxamine phosphate (R02493, EC 2.7.1.35). Catalysed by pyridoxine kinase: LI62_10415, pdxK.

[Compounds on the reference map, across all species]
Pyridoxal phosphate; L-Glutamine; D-Ribose 5-phosphate; D-Glyceraldehyde 3-phosphate; Succinate semialdehyde; Pyridoxal; Glycolaldehyde; D-Erythrose 4-phosphate; Pyridoxine; Pyridoxamine; Pyridoxine phosphate; Pyridoxamine phosphate; 4-Pyridoxate; 4-Pyridoxolactone; 2-(Acetamidomethylene)succinate; 3-Hydroxy-2-methylpyridine-5-carboxylate; 4-Phospho-D-erythronate; 2-(Hydroxymethyl)-4-oxobutanoate; 3-Hydroxy-2-methylpyridine-4,5-dicarboxylate; 2-(Hydroxymethyl)-3-(acetamidomethylene)succinate; 3-Hydroxy-4-hydroxymethyl-2-methylpyridine-5-carboxylate; 2-Methyl-3-hydroxy-5-formylpyridine-4-carboxylate; Isopyridoxal; 5-Pyridoxolactone; 2-Oxo-3-hydroxy-4-phosphobutanoate; O-Phospho-4-hydroxy-L-threonine; 4-Hydroxy-L-threonine; 2-Amino-3-oxo-4-phosphonooxybutyrate; 3-Amino-2-oxopropyl phosphate

[Modules complete in this genome]
Pyridoxal phosphate biosynthesis, erythrose-4P => pyridoxal-P (M00124)

[Related pathways]
Glycolysis / Gluconeogenesis; Pentose phosphate pathway; Glyoxylate and dicarboxylate metabolism; Butanoate metabolism; Thiamine metabolism
